UREA CYCLE in an organism or community that the file does not name
Subsystem of reduced_model_CF_WT_P2_Bio143 (LewisLabUCSD/iCHO3K), a genome-scale metabolic model of an organism or community that the file does not name. It holds 31 reactions and 32 genes.

1. glutamate 5-kinase (m) (GLU5Km), EC 2.7.2.11
   l-glutamate(1-) + atp c10h12n5o13p3 => adp c10h12n5o10p2 + l-glutamate 5-phosphate  (mitochondrion)
   Genes: Aldh18a1

2. glutamate-5-semialdehyde dehydrogenase (m) (G5SDym), EC 1.2.1.41
   proton + nicotinamide adenine dinucleotide phosphate - reduced + l-glutamate 5-phosphate => nicotinamide adenine dinucleotide phosphate + phosphate + l-glutamate 5-semialdehyde  (mitochondrion)
   Genes: Aldh18a1

3. glycine amidinotransferase (c) (GLYAMDTRc), EC 2.1.4.1
   l-argininium(1+) + glycine <=> ornithine + guanidinoacetate  (cytosol)
   Genes: Gatm

4. guanidinoacetate N-methyltransferase (c) (GACMTRc), EC 2.1.1.2
   s-adenosyl-l-methionine + guanidinoacetate <=> proton + s-adenosyl-l-homocysteine + creatine cytosol  (cytosol)
   Genes: Gamt

5. ATP Creatine kinase (c) (CKc), EC 2.7.3.2
   atp c10h12n5o13p3 + creatine cytosol <=> proton + adp c10h12n5o10p2 + phosphocreatine  (cytosol)
   Genes: Ckb or Ckm or LOC118237687

6. Creatine transport to/from mitochondria via diffusion (CREATtmdiffir)
   creatine cytosol [cytosol] => creatine cytosol [mitochondrion]

7. ATP Creatine kinase (CK), EC 2.7.3.2
   atp c10h12n5o13p3 + creatine cytosol <=> proton + adp c10h12n5o10p2 + phosphocreatine  (mitochondrion)
   Genes: Ckmt2 or Ckmt1b

8. Phosphocreatine transport to/from mitochondria via diffusion (PCREATtmdiffir)
   phosphocreatine [mitochondrion] => phosphocreatine [cytosol]

9. Ornithine Decarboxylase (ORNDC), EC 4.1.1.17
   proton + ornithine => co2 + putrescine  (cytosol)
   Genes: Odc1

10. GapFill-R01920 (SPMS), EC 2.5.1.16
   s-adenosylmethioninamine + putrescine <=> proton + 5-methylthioadenosine + spermidine  (cytosol)
   Genes: Srm

11. RE0828 (RE0828C)
   h2o + o2 + spermidine => ammonium + hydrogen peroxide + spermidine monoaldehyde 1  (cytosol)
   Genes: Aoc3

12. RE3367 (RE3367C)
   h2o + o2 + spermidine monoaldehyde 1 => ammonium + hydrogen peroxide + spermidine dialdehyde  (cytosol)
   Genes: LOC100771382 or LOC100763954 or Aoc3

13. RE1897 (RE1897C), EC 2.5.1.46
   nicotinamide adenine dinucleotide + spermidine <=> proton + nicotinamide adenine dinucleotide - reduced + dehydrospermidine  (cytosol)
   Genes: Dhps

14. dehydrospermidine:N-4-aminobutylidenetransferase (RE1898C)
   dehydrospermidine <=> 1 3 diaminopropane c3h12n2 + 1-pyrrolinium  (cytosol)
   Genes: Dhps

15. 4-Aminobutanal dehydratase (RE0691C), EC 2.6.1.82
   4-aminobutanal <=> h2o + 1-pyrrolinium  (cytosol)

16. spermine synthase (SPRMS), EC 2.5.1.16, 2.5.1.22
   s-adenosylmethioninamine + spermidine => proton + 5-methylthioadenosine + spermine c10h30n4  (cytosol)
   Genes: Sms or LOC100769680 or LOC100765797 or LOC100769528

17. HCO3 equilibration reaction (HCO3E), EC 4.2.1.1
   h2o + co2 <=> proton + bicarbonate  (cytosol)
   Genes: Ca2 or Ca3 or Ca1 or Ca13 or Ca4 or Ca7 or Ca12 or Ca14

18. HCO3 equilibration reaction, mitochondrial (HCO3Em), EC 4.2.1.1
   h2o + co2 <=> proton + bicarbonate  (mitochondrion)
   Genes: Ca5a or Ca5b

19. pyrroline-5-carboxylate reductase (P5CRx), EC 1.5.1.2, 1.5.99.8
   2 proton + nicotinamide adenine dinucleotide - reduced + 1-pyrroline-5-carboxylate => nicotinamide adenine dinucleotide + l-proline  (cytosol)
   Genes: Pycr2 or Pycr3

20. RE0688 (RE0688E)
   o2 + h2o + spermine c10h30n4 => spermine monoaldehyde + hydrogen peroxide + ammonium  (extracellular space)
   Genes: LOC100771382 or LOC100763954 or Aoc3

21. RE0827 (RE0827E)
   o2 + h2o + spermine monoaldehyde => hydrogen peroxide + ammonium + spermine dialdehyde  (extracellular space)
   Genes: LOC100771382 or LOC100763954 or Aoc3

22. RE0688 (RE0688X)
   h2o + o2 + spermine(4+) => hydrogen peroxide + ammonium + spermine monoaldehyde  (peroxisome)
   Genes: LOC100763954

23. RE0827 (RE0827X)
   h2o + o2 + spermine monoaldehyde => hydrogen peroxide + ammonium + spermine dialdehyde  (peroxisome)
   Genes: LOC100763954

24. RE0689 (RE0689E)
   o2 + h2o + spermidine => hydrogen peroxide + ammonium + spermidine monoaldehyde 2  (extracellular space)
   Genes: LOC100771382 or LOC100763954 or Aoc3

25. RE0690 (RE0690E)
   o2 + h2o + spermidine monoaldehyde 2 => hydrogen peroxide + ammonium + spermidine dialdehyde  (extracellular space)
   Genes: LOC100771382 or LOC100763954 or Aoc3

26. RE0828 (RE0828E)
   o2 + h2o + spermidine => hydrogen peroxide + ammonium + spermidine monoaldehyde 1  (extracellular space)
   Genes: LOC100771382 or LOC100763954 or Aoc3

27. RE3367 (RE3367E)
   o2 + h2o + spermidine monoaldehyde 1 => hydrogen peroxide + ammonium + spermidine dialdehyde  (extracellular space)
   Genes: LOC100771382 or LOC100763954

28. Sarcosine dehydrogenase (m) (SARDHm)
   flavin adenine dinucleotide oxidized + sarcosine c3h7no2 + 5,6,7,8-tetrahydrofolate => glycine + flavin adenine dinucleotide reduced + 5,10-methylenetetrahydrofolate  (mitochondrion)
   Genes: Sardh

29. glutamine-pyruvate aminotransferase (r0156), EC 2.6.1.15
   l-glutamine + pyruvate => l-alanine + 2-oxoglutaramate  (cytosol)

30. glutamine-pyruvate aminotransferase (mitochondrial) (r0157), EC 2.6.1.15
   pyruvate + l-glutamine => l-alanine + 2-oxoglutaramate  (mitochondrion)

31. 2-Oxoglutaramate amidohydrolase (mitochondrial) (r0086), EC 3.5.1.111, 3.5.1.3
   h2o + 2-oxoglutaramate => ammonium + 2-oxoglutarate  (mitochondrion)
   Genes: Nit2

Genes: Ckmt2, Ckmt1b, Ckb, Ckm, LOC118237687, Aldh18a1, Gamt, Gatm, Ca2, Ca3, Ca1, Ca13, Ca4, Ca7, Ca12, Ca14, Ca5a, Ca5b, Odc1, Pycr2, Pycr3, LOC100771382, LOC100763954, Aoc3, Dhps, Sardh, Srm, Sms, LOC100769680, LOC100765797, LOC100769528, Nit2